UTP and CTP de novo biosynthesis in an organism or community that the file does not name
Subsystem of C_beijerinckii_791 (DriesClose/Validation-PaRMMoSaHN), a genome-scale metabolic model of an organism or community that the file does not name. It holds 17 reactions and 4 genes.

- ATP + 2'-Deoxy-5-hydroxymethylcytidine-5'-diphosphate <=> ADP + 2'-Deoxy-5-hydroxymethylcytidine-5'-triphosphate in the cytosol. ATP:2'-deoxy-5-hydroxymethylcytidine-5'-diphosphate phosphotransferase (EC 2.7.4.6), encoded by HFBJIN_21775.
- ATP + UDP <=> ADP + UTP in the cytosol. ATP:UDP phosphotransferase (EC 2.7.4.6), encoded by HFBJIN_21775.
- NH3 + ATP + UTP => Phosphate + 2 H+ + ADP + CTP in the cytosol. UTP:ammonia ligase(ADP-forming) (EC 6.3.4.2), encoded by HFBJIN_02270.
- ATP + CDP <=> ADP + CTP in the cytosol. ATP:CDP phosphotransferase (EC 2.7.4.6), encoded by HFBJIN_21775.
- H2O + ATP + L-Glutamine + UTP => Phosphate + 2 H+ + ADP + L-Glutamate + CTP in the cytosol. UTP:L-glutamine amido-ligase (ADP-forming) (EC 6.3.4.2), encoded by HFBJIN_02270.
- H+ + ATP + UMP <=> ADP + UDP in the cytosol. ATP:UMP phosphotransferase (EC 2.7.4.22, 2.7.4.14, 2.7.4.5), encoded by HFBJIN_06695.
- ATP + GDP <=> ADP + GTP in the cytosol. ATP:GDP phosphotransferase (EC 2.7.4.6), encoded by HFBJIN_21775.
- ATP + NDP <=> ADP + NTP in the cytosol. ATP:nucleoside-diphosphate phosphotransferase (EC 2.7.4.6), encoded by HFBJIN_21775.
- H+ + ATP + CMP => ADP + CDP in the cytosol. ATP:CMP phosphotransferase (EC 2.7.4.22, 2.7.4.14, 2.7.4.5), encoded by HFBJIN_06695 or HFBJIN_13275.
- ATP + IDP <=> ADP + ITP in the cytosol. ATP:IDP phosphotransferase (EC 2.7.4.6), encoded by HFBJIN_21775.
- ATP + dADP <=> ADP + dATP in the cytosol. ATP:dADP phosphotransferase (EC 2.7.4.6), encoded by HFBJIN_21775.
- H+ + ATP + dCMP <=> ADP + dCDP in the cytosol. ATP:dCMP phosphotransferase (EC 2.7.4.22, 2.7.4.14, 2.7.4.5), encoded by HFBJIN_06695 or HFBJIN_13275.
- ATP + dCDP <=> ADP + dCTP in the cytosol. ATP:dCDP phosphotransferase (EC 2.7.4.6), encoded by HFBJIN_21775.
- ATP + dGDP <=> ADP + dGTP in the cytosol. ATP:dGDP phosphotransferase (EC 2.7.4.6), encoded by HFBJIN_21775.
- ATP + dTDP <=> ADP + TTP in the cytosol. ATP:dTDP phosphotransferase (EC 2.7.4.6), encoded by HFBJIN_21775.
- ATP + dUDP <=> ADP + dUTP in the cytosol. ATP:dUDP phosphotransferase (EC 2.7.4.6), encoded by HFBJIN_21775.
- ATP + dIDP <=> ADP + dITP in the cytosol. ATP:dIDP phosphotransferase (EC 2.7.4.6), encoded by HFBJIN_21775.